Aminoacyl-tRNA biosynthesis in an organism or community that the file does not name
Subsystem of Model Exported from COBRA Toolbox (emilpaulitz/PCM), a genome-scale metabolic model of an organism or community that the file does not name. It holds 29 reactions and 10 genes.

reaction | equation | compartment | EC | gene rule | PMID
L-tyrosine:tRNA(Tyr) ligase (AMP-forming) | Adenosine 5-triphosphate + L-Tyrosine + tRNA(Tyr) -> Adenosine 5-monophosphate + Diphosphate, Pyrophosphate + L-Tyrosyl-tRNA(Tyr) | chloroplast | - | ATJea_3G11740 | -
L-Cysteine:tRNA(Cys) ligase (AMP-forming) (reversible) | Adenosine 5-monophosphate + Diphosphate, Pyrophosphate + L-Cysteinyl-tRNA(Cys) -> Adenosine 5-triphosphate + Cysteine + tRNA(Cys) | chloroplast | - | ATJea_2G30230 | -
L-alanine:tRNA(Ala) ligase (AMP-forming) | Adenosine 5-triphosphate + L-Alanine + tRNA(Ala) -> Adenosine 5-monophosphate + Diphosphate, Pyrophosphate + L-Alanyl-tRNA | chloroplast | - | ATJea_5G29600 | -
L-glutamine:tRNA(Gln) ligase (AMP-forming) (reversible) | Adenosine 5-monophosphate + Diphosphate, Pyrophosphate + Glutaminyl-tRNA -> Adenosine 5-triphosphate + Glutamine + tRNA(Gln) | chloroplast | - | - | -
L-arginine:tRNA(Arg) ligase (AMP-forming) | Adenosine 5-triphosphate + L-Arginine + tRNA(Arg) -> Adenosine 5-monophosphate + Diphosphate, Pyrophosphate + L-Arginyl-tRNA(Arg) | chloroplast | - | - | -
L-histidine:tRNA(His) ligase (AMP-forming) (reversible) | Adenosine 5-monophosphate + Diphosphate, Pyrophosphate + L-Histidyl-tRNA(His) -> Adenosine 5-triphosphate + L-Histidine + tRNA(His) | chloroplast | - | - | -
L-asparagine:tRNA(Asn) ligase (AMP-forming) | Adenosine 5-triphosphate + L-Asparagine + tRNA(Asn) -> Adenosine 5-monophosphate + Diphosphate, Pyrophosphate + L-Asparaginyl-tRNA(Asn) | chloroplast | - | ATJea_4G24460 | -
L-Isoleucine:tRNA(Ile) ligase (AMP-forming) (reversible) | Adenosine 5-monophosphate + Diphosphate, Pyrophosphate + L-Isoleucyl-tRNA(Ile) -> Adenosine 5-triphosphate + L-Isoleucine + tRNA(Ile) | chloroplast | - | ATJea_5G48180 | -
L-Cysteine:tRNA(Cys) ligase (AMP-forming) | Adenosine 5-triphosphate + Cysteine + tRNA(Cys) -> Adenosine 5-monophosphate + Diphosphate, Pyrophosphate + L-Cysteinyl-tRNA(Cys) | chloroplast | - | ATJea_2G30230 | -
L-leucine:tRNA(Leu) ligase (AMP-forming) (reversible) | Adenosine 5-monophosphate + Diphosphate, Pyrophosphate + L-Leucyl-tRNA -> Adenosine 5-triphosphate + L-Leucine + tRNA(Leu) | chloroplast | - | - | -
L-glutamine:tRNA(Gln) ligase (AMP-forming) | Adenosine 5-triphosphate + Glutamine + tRNA(Gln) -> Adenosine 5-monophosphate + Diphosphate, Pyrophosphate + Glutaminyl-tRNA | chloroplast | - | - | -
L-Methionine:tRNAMet ligase (AMP-forming) (reversible) | Adenosine 5-monophosphate + Diphosphate, Pyrophosphate + L-Methionyl-tRNA -> Adenosine 5-triphosphate + L-Methionine + tRNA(Met) | chloroplast | - | ATJea_3G50850 | -
glycine:tRNA(Gly) ligase (AMP-forming) | Adenosine 5-triphosphate + Glycine + tRNA(Gly) -> Adenosine 5-monophosphate + Diphosphate, Pyrophosphate + Glycyl-tRNA(Gly) | chloroplast | - | ATJea_3G43800 | -
L-phenylalanine:tRNA(Ala) ligase (AMP-forming) (reversible) | Adenosine 5-monophosphate + Diphosphate, Pyrophosphate + L-Phenylalanyl-tRNA(Phe) -> Adenosine 5-triphosphate + tRNA(Phe) + Phenylalanine | chloroplast | - | - | -
L-histidine:tRNA(His) ligase (AMP-forming) | Adenosine 5-triphosphate + L-Histidine + tRNA(His) -> Adenosine 5-monophosphate + Diphosphate, Pyrophosphate + L-Histidyl-tRNA(His) | chloroplast | - | - | -
L-threonine:tRNA(Thr) ligase (AMP-forming) (reversible) | Adenosine 5-monophosphate + Diphosphate, Pyrophosphate + L-Threonyl-tRNA(Thr) -> Adenosine 5-triphosphate + L-Threonine + tRNA(Thr) | chloroplast | - | - | -
L-Isoleucine:tRNA(Ile) ligase (AMP-forming) | Adenosine 5-triphosphate + L-Isoleucine + tRNA(Ile) -> Adenosine 5-monophosphate + Diphosphate, Pyrophosphate + L-Isoleucyl-tRNA(Ile) | chloroplast | - | ATJea_5G48180 | -
L-Tryptophan -tRNA(Trp) ligase (AMP-forming) (reversible) | Adenosine 5-monophosphate + Diphosphate, Pyrophosphate + L-Tryptophanyl-tRNA(Trp) -> Adenosine 5-triphosphate + L-Tryptophan + tRNA(Trp) | chloroplast | - | ATJea_2G25220 | -
L-leucine:tRNA(Leu) ligase (AMP-forming) | Adenosine 5-triphosphate + L-Leucine + tRNA(Leu) -> Adenosine 5-monophosphate + Diphosphate, Pyrophosphate + L-Leucyl-tRNA | chloroplast | - | - | -
L-Valine:tRNAVal ligase (AMP-forming) (reversible) | Adenosine 5-monophosphate + Diphosphate, Pyrophosphate + L-Valyl-tRNA(Val) -> Adenosine 5-triphosphate + L-Valine + tRNA(Val) | chloroplast | - | ATJea_5G24480 | -
L-lysine:tRNALys ligase (AMP-forming) | Adenosine 5-triphosphate + tRNA(Lys) + Lysine -> Adenosine 5-monophosphate + Diphosphate, Pyrophosphate + L-Lysyl-tRNA | chloroplast | - | - | -
L-Methionine:tRNAMet ligase (AMP-forming) | Adenosine 5-triphosphate + L-Methionine + tRNA(Met) -> Adenosine 5-monophosphate + Diphosphate, Pyrophosphate + L-Methionyl-tRNA | chloroplast | - | ATJea_3G50850 | -
L-phenylalanine:tRNA(Ala) ligase (AMP-forming) | Adenosine 5-triphosphate + tRNA(Phe) + Phenylalanine -> Adenosine 5-monophosphate + Diphosphate, Pyrophosphate + L-Phenylalanyl-tRNA(Phe) | chloroplast | - | - | -
L-proline:tRNA(Pro) ligase (AMP-forming) | Adenosine 5-triphosphate + L-Proline + tRNA(Pro) -> Adenosine 5-monophosphate + Diphosphate, Pyrophosphate + L-Prolyl-tRNA(Pro) | chloroplast | - | ATJea_5G51360 | -
L-serine:tRNA(Ser) ligase (AMP-forming) | Adenosine 5-triphosphate + tRNA(Ser) + Serine -> Adenosine 5-monophosphate + Diphosphate, Pyrophosphate + L-Seryl-tRNA(Ser) | chloroplast | - | - | -
L-threonine:tRNA(Thr) ligase (AMP-forming) | Adenosine 5-triphosphate + L-Threonine + tRNA(Thr) -> Adenosine 5-monophosphate + Diphosphate, Pyrophosphate + L-Threonyl-tRNA(Thr) | chloroplast | - | - | -
L-Tryptophan -tRNA(Trp) ligase (AMP-forming) | Adenosine 5-triphosphate + L-Tryptophan + tRNA(Trp) -> Adenosine 5-monophosphate + Diphosphate, Pyrophosphate + L-Tryptophanyl-tRNA(Trp) | chloroplast | - | ATJea_2G25220 | -
L-Valine:tRNAVal ligase (AMP-forming) | Adenosine 5-triphosphate + L-Valine + tRNA(Val) -> Adenosine 5-monophosphate + Diphosphate, Pyrophosphate + L-Valyl-tRNA(Val) | chloroplast | - | ATJea_5G24480 | -
L-aspartate:tRNA(Asp) ligase (AMP-forming) | Adenosine 5-triphosphate + Aspartate + tRNA(Asp) -> Adenosine 5-monophosphate + Diphosphate, Pyrophosphate + L-Aspartyl-tRNA(Asp) | chloroplast | - | - | -

Genes: ATJea_3G11740, ATJea_5G29600, ATJea_4G24460, ATJea_2G30230, ATJea_3G43800, ATJea_5G48180, ATJea_3G50850, ATJea_5G51360, ATJea_2G25220, ATJea_5G24480